Folate metabolism in Staphylococcus aureus subsp aureus VRS8
Subsystem of AGORA2 Staphylococcus aureus subsp aureus VRS8, a genome-scale metabolic model of Staphylococcus aureus subsp aureus VRS8, version 2.01. It holds 24 reactions and 20 genes.

- chorismate + L-glutamine → 4-amino-4-deoxychorismate + L-glutamate in the cytosol. 4-amino-4-deoxychorismate synthase (EC 2.6.1.85), encoded by 1116221.3.648_21.peg or 1116221.3.649_22.peg.
- 4-amino-4-deoxychorismate → 4-Aminobenzoate + H+ + Pyruvate in the cytosol. 4-aminobenzoate synthase (EC 4.1.3.38), encoded by 1116221.3.650.peg.
- 2-Amino-4-hydroxy-6-hydroxymethyl-7,8-dihydropteridine + 4-Aminobenzoate → Dihydropteroate + H2O in the cytosol. dihydropteroate synthase (EC 2.5.1.15), encoded by MQO_RS07835.
- ATP + Dihydropteroate + L-glutamate → ADP + 7,8-Dihydrofolate + H+ + phosphate in the cytosol. dihydrofolate synthase (EC 6.3.2.12), encoded by 1116221.3.1512_11_19.peg.
- 7,8-Dihydrofolate + NADP+ ⇌ Folate + NADPH in the cytosol. dihydrofolate reductase (EC 1.5.1.3), encoded by MQO_RS11975 or MQO_RS19610.
- 7,8-Dihydrofolate + H+ + NADPH ⇌ NADP+ + 5,6,7,8-Tetrahydrofolate in the cytosol. Dihydrofolate Reductase (EC 1.5.1.3), encoded by 1116221.3.1282_12.peg or 1116221.3.2778_12.peg.
- ATP + L-glutamate + 5,6,7,8-Tetrahydrofolate → ADP + H+ + phosphate + Tetrahydrofolyl-[Glu](2) in the cytosol. TetrahydrofolateL-glutamate gamma-ligase (ADP-forming) (EC 6.3.2.17), encoded by 1116221.3.1512_11_19.peg.
- ATP + Formate + 5,6,7,8-Tetrahydrofolate → 10-Formyltetrahydrofolate + ADP + phosphate in the cytosol. Formate-Tetrahydrofolate Ligase (EC 6.3.2.17), encoded by MQO_RS13415.
- 10-Formyltetrahydrofolate + ATP + 4 L-glutamate → 10-formyltetrahydrofolate-[Glu](5) + ADP + 3 H2O + H+ + phosphate in the cytosol. Folylpolyglutamate Synthetase (10Fthf) (EC 6.3.2.17), encoded by MQO_RS13090 and MQO_RS13090.
- H2O + 5,10-Methenyltetrahydrofolate ⇌ 10-Formyltetrahydrofolate + H+ in the cytosol. Methenyltetrahydrofolate Cyclohydrolase (EC 3.5.4.9), encoded by MQO_RS13415 or (MQO_RS10185 and MQO_RS10185).
- 2-Amino-4-hydroxy-6-hydroxymethyl-7,8-dihydropteridine diphosphate + 4-Aminobenzoate → Dihydropteroate + Diphosphate in the cytosol. dihydropteroate synthase (EC 2.5.1.15), encoded by 1116221.3.448.peg.
- 7,8-dihydroneopterin 3-triphosphate(4-) + 3 H2O → Dihydroneopterin + 2 H+ + 3 phosphate in the cytosol. alkaline phosphatase (Dihydroneopterin) (EC 3.1.3.1), encoded by MQO_RS17580.
- Dihydroneopterin → 2-Amino-4-hydroxy-6-hydroxymethyl-7,8-dihydropteridine + glycolaldehyde in the cytosol. dihydroneopterin aldolase (EC 4.1.2.25), encoded by 1116221.3.449_7.peg.
- 2-Amino-4-hydroxy-6-hydroxymethyl-7,8-dihydropteridine + ATP → 2-Amino-4-hydroxy-6-hydroxymethyl-7,8-dihydropteridine diphosphate + AMP + H+ in the cytosol. 2-amino-4-hydroxy-6-hydroxymethyldihydropteridine diphosphokinase (EC 2.7.6.3), encoded by 1116221.3.450.peg.
- meso-2,6-Diaminoheptanedioate + H2O + NADP+ ⇌ H+ + L-2-Amino-6-oxopimelate + NADPH + Ammonium in the cytosol. Meso-diaminopimelate D-dehydrogenase (EC 1.4.1.16), encoded by 1116221.3.1256.peg.
- 7,8-dihydroneopterin 3-triphosphate(4-) + H2O → Dihydroneopterin monophosphate + H+ + Diphosphate in the cytosol. Dihydroneopterin triphosphate pyrophosphatase (EC 3.6.1.-), no gene assigned.
- Dihydroneopterin monophosphate + H2O → Dihydroneopterin + phosphate in the cytosol. Dihydroneopterin monophosphate dephosphorylase (EC 3.6.1.-), no gene assigned.
- 5-formyltetrahydrofolate(2-) + ATP → ADP + 5,10-Methenyltetrahydrofolate + phosphate in the cytosol. 5-Formethyltetrahydrofolate Cyclo-Ligase (EC 6.3.3.2), encoded by MQO_RS12590.
- 5,10-Methylenetetrahydrofolate + NADP+ ⇌ 5,10-Methenyltetrahydrofolate + NADPH in the cytosol. Methylenetetrahydrofolate Dehydrogenase (NADP) (EC 1.5.1.5), encoded by MQO_RS10185 and MQO_RS10185.
- 5-Methyltetrahydrofolate + NADP+ ⇌ 2 H+ + 5,10-Methylenetetrahydrofolate + NADPH in the cytosol. methylenetetrahydrofolate reductase NADPH2 (EC 1.5.1.20), encoded by MQO_RS07195.
- GTP + H2O → Formamidopyrimidine nucleoside triphosphate in the cytosol. GTP 7, 8-8, 9-Dihydrolase (EC 3.5.4.16), encoded by MQO_RS08160.
- Formamidopyrimidine nucleoside triphosphate + H2O → 2,5-Diaminopyrimidine nucleoside triphosphate + Formate + H+ in the cytosol. Formamidopyrimidine Nucleoside Triphosphate 7, 8-8, 9-Dihydrolase (EC 3.5.4.16), encoded by MQO_RS08160.
- 2,5-Diaminopyrimidine nucleoside triphosphate → 2,5-Diamino-6-(5-triphosphoryl-3,4-trihydroxy-2-oxopentyl)- amino-4-oxopyrimidine in the cytosol. GTP 7, 8-8, 9-Dihydrolase (EC 3.5.4.16), encoded by MQO_RS08160.
- 7,8-dihydroneopterin 3-triphosphate(4-) + H2O → 2,5-Diamino-6-(5-triphosphoryl-3,4-trihydroxy-2-oxopentyl)- amino-4-oxopyrimidine in the cytosol. 2-Amino-4-Hydroxy-6- (Erythro-1, 2, 3-Trihydroxypropyl) Dihydropteridine Triphosphate 7, 8-8, 9-Dihydrolase (EC 3.5.4.16), encoded by MQO_RS08160.

Genes: 1116221.3.650.peg, 1116221.3.648_21.peg, 1116221.3.649_22.peg, MQO_RS17580, 1116221.3.1256.peg, MQO_RS11975, MQO_RS19610, 1116221.3.1282_12.peg, 1116221.3.2778_12.peg, 1116221.3.1512_11_19.peg, 1116221.3.449_7.peg, MQO_RS07835, 1116221.3.448.peg, MQO_RS13090, MQO_RS12590, MQO_RS13415, 1116221.3.450.peg, MQO_RS07195, MQO_RS10185, MQO_RS08160